AGORA2 Enterococcus faecium UAA714: Aminosugar metabolism
Organism: Enterococcus faecium UAA714
12 reactions and 12 genes.

reaction | equation | compartment | EC | gene rule | PMID
ACGAMK: N-Acetylglucosamine Kinase | N-acetyl-D-glucosamine + ATP -> N-acetyl-D-glucosamine 6-phosphate(2-) + ADP + H+ | cytosol | 2.7.1.59 | - | -
AGDC: N-Acetylglucosamine-6-Phosphate Deacetylase | N-acetyl-D-glucosamine 6-phosphate(2-) + H2O -> Acetate + D-Glucosamine 6-phosphate | cytosol | 3.5.1.25 | SIW_RS05580 | -
G6PDA: Glucosamine-6-Phosphate Deaminase | D-Glucosamine 6-phosphate + H2O -> D-Fructose 6-phosphate + Ammonium | cytosol | 3.5.99.6 | SIW_RS10915 | -
GF6PTA: Glutamine-Fructose-6-Phosphate Transaminase | D-Fructose 6-phosphate + L-glutamine -> D-Glucosamine 6-phosphate + L-glutamate | cytosol | 2.6.1.16 | 1157453.3.1958.peg | -
AMANAPEr: N-acetylmannosamine 6-phosphate epimerase | N-acetyl-D-mannosamine 6-phosphate(2-) <-> N-acetyl-D-glucosamine 6-phosphate(2-) | cytosol | 5.1.3.9 | SIW_RS06930 | -
UAGDP: UDP-N-Acetylglucosamine Diphosphorylase | N-Acetyl-D-glucosamine 1-phosphate + H+ + UTP -> Diphosphate + UDP-N-acetyl-alpha-D-glucosamine(2-) | cytosol | 2.7.7.23 | 1157453.3.2478_5_4.peg | -
UAG2E: UDP-N-acetylglucosamine 2-epimerase | UDP-N-acetyl-alpha-D-glucosamine(2-) <-> UDP-N-acetyl-D-mannosamine | cytosol | 5.1.3.14 | SIW_RS14780 | -
UACMAMAT: beta-1,4-N-acetylmannosaminyltransferase | UDP-N-acetyl-D-mannosamine + Undecaprenyl diphospho N-acetyl-glucosamine <-> N-Acetyl-beta-D-mannosaminyl-1,4-N-acetyl-D- glucosaminyldiphosphoundecaprenol + H+ + UDP | cytosol | 2.4.1.187 | - | -
UAG2EMA: UDP-N-acetyl-D-glucosamine 2-epimerase (Hydrolysis) | H2O + UDP-N-acetyl-alpha-D-glucosamine(2-) <-> N-acetyl-D-mannosamine + H+ + UDP | cytosol | 3.2.1.183, 5.1.3.14, 5.1.3.7 | SIW_RS14780 | -
AMANK: N-Acetyl-D-Mannosamine Kinase | N-acetyl-D-mannosamine + ATP -> N-acetyl-D-mannosamine 6-phosphate(2-) + ADP + H+ | cytosol | 2.7.1.60 | SIW_RS14400 | -
UAG4E: UDP-N-Acetylglucosamine 4-Epimerase | UDP-N-acetyl-alpha-D-glucosamine(2-) <-> UDP-N-acetyl-D-galactosamine(2-) | cytosol | 5.1.3.7 | SIW_RS14760 or SIW_RS08730 or SIW_RS16615 | -
UAGCVT_r: UDP-N-acetylglucosamine 1-carboxyvinyltransferase (EC 2.5.1.7) | Phosphoenolpyruvate + UDP-N-acetyl-alpha-D-glucosamine(2-) <-> phosphate + UDP-N-acetyl-3-O-(1-carboxyvinyl)-D-glucosamine | cytosol | 2.5.1.7 | SIW_RS14380 or SIW_RS15975 | -

Genes: SIW_RS05580, SIW_RS06930, SIW_RS14400, SIW_RS10915, 1157453.3.1958.peg, SIW_RS14780, SIW_RS14760, SIW_RS08730, SIW_RS16615, SIW_RS14380, SIW_RS15975, 1157453.3.2478_5_4.peg